salmonella_fbc (bmoreau/cobrapy): Membrane Lipid Metabolism
Organism: Salmonella enterica subsp. enterica serovar Typhimurium str. LT2
41 reactions and 14 genes.

- Stearoyl-CoA-n-C180CoA + Flavin-adenine-dinucleotide-oxidized <=> trans-Octadec-2-enoyl-CoA + Flavin-adenine-dinucleotide-reduced in the cytoplasm. acyl CoA dehydrogenase octadecanoyl CoA, encoded by yafH [STM0309].
- Butanoyl-CoA + Flavin-adenine-dinucleotide-oxidized <=> Flavin-adenine-dinucleotide-reduced + Crotonoyl-CoA in the cytoplasm. acyl CoA dehydrogenase butanoyl CoA (EC 1.3.3.6, 1.3.8.1, 1.3.8.7), encoded by yafH [STM0309].
- S-3-Hydroxybutanoyl-CoA <=> H2O + Crotonoyl-CoA in the cytoplasm. 3 hydroxyacyl CoA dehydratase 3 hydroxybutanoyl CoA (EC 4.2.1.150, 4.2.1.17, 4.2.1.55), encoded by fadB [STM3983] or yfcX [STM2388].
- Hexanoyl-CoA-n-C60CoA + Flavin-adenine-dinucleotide-oxidized <=> Flavin-adenine-dinucleotide-reduced + trans-Hex-2-enoyl-CoA in the cytoplasm. acyl CoA dehydrogenase hexanoyl CoA (EC 1.3.99.3), encoded by yafH [STM0309].
- Flavin-adenine-dinucleotide-oxidized + Octanoyl-CoA-n-C80CoA <=> Flavin-adenine-dinucleotide-reduced + trans-Oct-2-enoyl-CoA in the cytoplasm. acyl CoA dehydrogenase octanoyl CoA (EC 1.3.3.6, 1.3.8.7, 1.3.8.8), encoded by yafH [STM0309].
- Decanoyl-CoA-n-C100CoA + Flavin-adenine-dinucleotide-oxidized <=> Flavin-adenine-dinucleotide-reduced + trans-Dec-2-enoyl-CoA in the cytoplasm. acyl CoA dehydrogenase decanoyl CoA (EC 1.3.99.3), encoded by yafH [STM0309].
- S-3-Hydroxydecanoyl-CoA <=> H2O + trans-Dec-2-enoyl-CoA in the cytoplasm. 3 hydroxyacyl CoA dehydratase 3 hydroxydecanoyl CoA (EC 4.2.1.17, 4.2.1.74), encoded by fadB [STM3983] or yfcX [STM2388].
- Dodecanoyl-CoA-n-C120CoA + Flavin-adenine-dinucleotide-oxidized <=> Flavin-adenine-dinucleotide-reduced + trans-Dodec-2-enoyl-CoA in the cytoplasm. acyl CoA dehydrogenase dodecanoyl CoA (EC 1.3.3.6, 1.3.8.7, 1.3.8.8), encoded by yafH [STM0309].
- S-3-Hydroxydodecanoyl-CoA <=> H2O + trans-Dodec-2-enoyl-CoA in the cytoplasm. 3 hydroxyacyl CoA dehydratase 3 hydroxydodecanoyl CoA (EC 4.2.1.17, 4.2.1.74), encoded by fadB [STM3983] or yfcX [STM2388].
- Flavin-adenine-dinucleotide-oxidized + Tetradecanoyl-CoA-n-C140CoA <=> Flavin-adenine-dinucleotide-reduced + trans-Tetradec-2-enoyl-CoA in the cytoplasm. acyl CoA dehydrogenase tetradecanoyl CoA (EC 1.3.3.6, 1.3.8.7, 1.3.8.8), encoded by yafH [STM0309].
- Palmitoyl-CoA-n-C160CoA + Flavin-adenine-dinucleotide-oxidized <=> Flavin-adenine-dinucleotide-reduced + trans-Hexadec-2-enoyl-CoA in the cytoplasm. acyl CoA dehydrogenase hexadecanoyl CoA (EC 1.3.3.6, 1.3.8.7, 1.3.8.8), encoded by yafH [STM0309].
- S-3-Hydroxyhexadecanoyl-CoA <=> trans-Hexadec-2-enoyl-CoA + H2O in the cytoplasm. 3 hydroxyacyl CoA dehydratase 3 hydroxyhexadecanoyl CoA (EC 4.2.1.17, 4.2.1.74), encoded by fadB [STM3983] or yfcX [STM2388].
- S-3-Hydroxytetradecanoyl-CoA <=> H2O + trans-Tetradec-2-enoyl-CoA in the cytoplasm. 3 hydroxyacyl CoA dehydratase 3 hydroxytetradecanoyl CoA (EC 4.2.1.17, 4.2.1.74), encoded by fadB [STM3983] or yfcX [STM2388].
- S-3-Hydroxyoctanoyl-CoA <=> trans-Oct-2-enoyl-CoA + H2O in the cytoplasm. 3 hydroxyacyl CoA dehydratase 3 hydroxyoctanoyl CoA (EC 4.2.1.17, 4.2.1.74), encoded by yfcX [STM2388] or fadB [STM3983].
- S-3-Hydroxyhexanoyl-CoA <=> trans-Hex-2-enoyl-CoA + H2O in the cytoplasm. 3 hydroxyacyl CoA dehydratase 3 hydroxyhexanoyl CoA (EC 4.2.1.17, 4.2.1.74), encoded by fadB [STM3983] or yfcX [STM2388].
- S-3-Hydroxyoctadecanoyl-CoA <=> H2O + trans-Octadec-2-enoyl-CoA in the cytoplasm. 3 hydroxyacyl CoA dehydratase 3 hydroxyoctadecanoyl CoA (EC 4.2.1.134, 4.2.1.17), encoded by fadB [STM3983] or yfcX [STM2388].
- Nicotinamide-adenine-dinucleotide + S-3-Hydroxybutanoyl-CoA => Acetoacetyl-CoA + Nicotinamide-adenine-dinucleotide--reduced + H in the cytoplasm. 3 hydroxyacyl CoA dehydrogenase acetoacetyl CoA (EC 1.1.1.35), encoded by fadB [STM3983] or yfcX [STM2388].
- Coenzyme-A + Acetoacetyl-CoA => 2 Acetyl-CoA in the cytoplasm. 3 ketoacyl CoA thiolase (EC 2.3.1.9), encoded by yfcY [STM2389] or fadA [STM3982].
- Acetyl-CoA + ATP + Bicarbonate => ADP + Phosphate + H + Malonyl-CoA in the cytoplasm. acetyl CoA carboxylase (EC 6.4.1.2), encoded by accA [STM0232] and accD [STM2366] and accB [STM3379] and accC [STM3380].
- acyl-carrier-protein + Malonyl-CoA <=> Coenzyme-A + Malonyl-acyl-carrier-protein in the cytoplasm. Malonyl CoA ACP transacylase (EC 2.3.1.-, 2.3.1.0, 2.3.1.39), encoded by acpP [STM1196] and fabD [STM1194].
- acyl-carrier-protein + Acetyl-CoA <=> Coenzyme-A + Acetyl-ACP in the cytoplasm. Acetyl CoA ACP transacylase (EC 2.3.1.-, 2.3.1.179, 2.3.1.180), encoded by acpP [STM1196] and fabH [STM1193].
- Acetyl-ACP + Malonyl-acyl-carrier-protein + H => CO2 + acyl-carrier-protein + Acetoacetyl-ACP in the cytoplasm. beta ketoacyl ACP synthase (EC 2.3.1.-, 2.3.1.179, 2.3.1.180), encoded by fabB [STM2378] or fabF [STM1197].
- Coenzyme-A + 3-Oxohexanoyl-CoA => Acetyl-CoA + Butanoyl-CoA in the cytoplasm. 3 ketoacyl CoA thiolase, encoded by fadA [STM3982] or yfcY [STM2389].
- Malonyl-acyl-carrier-protein + H + Acetyl-CoA => Coenzyme-A + Acetoacetyl-ACP + CO2 in the cytoplasm. beta ketoacyl ACP synthase 2 (EC 2.3.1.180), encoded by fabH [STM1193].
- Coenzyme-A + 3-Oxooctanoyl-CoA => Acetyl-CoA + Hexanoyl-CoA-n-C60CoA in the cytoplasm. 3 ketoacyl CoA thiolase, encoded by yfcY [STM2389] or fadA [STM3982].
- Coenzyme-A + 3-Oxodecanoyl-CoA => Acetyl-CoA + Octanoyl-CoA-n-C80CoA in the cytoplasm. 3 ketoacyl CoA thiolase, encoded by yfcY [STM2389] or fadA [STM3982].
- Coenzyme-A + 3-Oxododecanoyl-CoA => Acetyl-CoA + Decanoyl-CoA-n-C100CoA in the cytoplasm. 3 ketoacyl CoA thiolase, encoded by yfcY [STM2389] or fadA [STM3982].
- 3-Oxotetradecanoyl-CoA + Coenzyme-A => Dodecanoyl-CoA-n-C120CoA + Acetyl-CoA in the cytoplasm. 3 ketoacyl CoA thiolase, encoded by fadA [STM3982] or yfcY [STM2389].
- Coenzyme-A + 3-Oxohexadecanoyl-CoA => Acetyl-CoA + Tetradecanoyl-CoA-n-C140CoA in the cytoplasm. 3 ketoacyl CoA thiolase, encoded by fadA [STM3982] or yfcY [STM2389].
- Coenzyme-A + 3-Oxooctadecanoyl-CoA => Acetyl-CoA + Palmitoyl-CoA-n-C160CoA in the cytoplasm. 3 ketoacyl CoA thiolase, encoded by fadA [STM3982] or yfcY [STM2389].
- Malonyl-acyl-carrier-protein + H => Acetyl-ACP + CO2 in the cytoplasm. Malonyl ACP decarboxylase (EC 2.3.1, 4.1.1.87), encoded by fabB [STM2378].
- Nicotinamide-adenine-dinucleotide + S-3-Hydroxyhexanoyl-CoA => 3-Oxohexanoyl-CoA + Nicotinamide-adenine-dinucleotide--reduced + H in the cytoplasm. 3 hydroxyacyl CoA dehydrogenase 3 oxohexanoyl CoA (EC 1.1.1.211, 1.1.1.35), encoded by fadB [STM3983] or yfcX [STM2388].
- S-3-Hydroxyoctanoyl-CoA + Nicotinamide-adenine-dinucleotide => Nicotinamide-adenine-dinucleotide--reduced + 3-Oxooctanoyl-CoA + H in the cytoplasm. 3 hydroxyacyl CoA dehydrogenase 3 oxooctanoyl CoA (EC 1.1.1.211, 1.1.1.35), encoded by yfcX [STM2388] or fadB [STM3983].
- Nicotinamide-adenine-dinucleotide + S-3-Hydroxydecanoyl-CoA => 3-Oxodecanoyl-CoA + H + Nicotinamide-adenine-dinucleotide--reduced in the cytoplasm. 3 hydroxyacyl CoA dehydrogenase 3 oxodecanoyl CoA (EC 1.1.1.211, 1.1.1.35), encoded by fadB [STM3983] or yfcX [STM2388].
- S-3-Hydroxydodecanoyl-CoA + Nicotinamide-adenine-dinucleotide => Nicotinamide-adenine-dinucleotide--reduced + H + 3-Oxododecanoyl-CoA in the cytoplasm. 3 hydroxyacyl CoA dehydrogenase 3 oxododecanoyl CoA (EC 1.1.1.211, 1.1.1.35), encoded by fadB [STM3983] or yfcX [STM2388].
- Nicotinamide-adenine-dinucleotide + S-3-Hydroxytetradecanoyl-CoA => Nicotinamide-adenine-dinucleotide--reduced + H + 3-Oxotetradecanoyl-CoA in the cytoplasm. 3 hydroxyacyl CoA dehydrogenase 3 oxotetradecanoyl CoA (EC 1.1.1.211, 1.1.1.35), encoded by fadB [STM3983] or yfcX [STM2388].
- Nicotinamide-adenine-dinucleotide + S-3-Hydroxyhexadecanoyl-CoA => 3-Oxohexadecanoyl-CoA + H + Nicotinamide-adenine-dinucleotide--reduced in the cytoplasm. 3 hydroxyacyl CoA dehydrogenase 3 oxohexadecanoyl CoA (EC 1.1.1.211, 1.1.1.35), encoded by fadB [STM3983] or yfcX [STM2388].
- Nicotinamide-adenine-dinucleotide + S-3-Hydroxyoctadecanoyl-CoA => H + 3-Oxooctadecanoyl-CoA + Nicotinamide-adenine-dinucleotide--reduced in the cytoplasm. 3 hydroxyacyl CoA dehydrogenase 3 oxooctadecanoyl CoA (EC 1.1.1.35), encoded by fadB [STM3983] or yfcX [STM2388].
- Hexadecenoyl-CoA-n-C161CoA => trans-Hexadec-2-enoyl-CoA in the cytoplasm. hexadecenoyl coa cis trans isomerization, encoded by fadB [STM3983].
- Octadecenoyl-CoA-n-C181CoA => trans-Octadec-2-enoyl-CoA in the cytoplasm. Octadecenoyl coa cis trans isomerization, encoded by fadB [STM3983].
- Tetradecenoyl-CoA-n-C141CoA => trans-Tetradec-2-enoyl-CoA in the cytoplasm. tetradecenoyl coa cis trans isomerization, encoded by fadB [STM3983].

Genes: accA, accD, accB, accC, yafH, acpP, fabH, fadB, yfcX, fabB, fabF, yfcY, fadA, fabD